One subsystem of Burkholderia.gladioli_16_model (LanCong07/maize), a genome-scale metabolic model of Burkholderia gladioli: 6 reactions and 1 gene.
The model file names no subsystems; reactions are grouped by the subsystem or pathway that their identifiers have in BiGG, VMH, KEGG or MetaCyc, so a group may be only a fragment of its pathway.

1. Aminoimidazole riboside kinase
   Aminoimidazole-riboside + ATP → ADP + 5-amino-1-(5-phospho-D-ribosyl)imidazole + 3 H+  (cytosol)
   MetaNetX MNXR95647

2. Guanylate kinase  GMPdATP, EC 2.7.4.8
   DATP + GMP ⇌ DADP + GDP  (cytosol)
   MetaNetX MNXR100145

3. Glutamine phosphoribosyldiphosphate amidotransferase, EC 2.4.2.14
   L-Glutamine + H2O + 5-Phospho-alpha-D-ribose 1-diphosphate → L-Glutamate + Diphosphate + 5-Phospho-beta-D-ribosylamine  (cytosol)
   Rhea 14905, 14906; KEGG R01072; MetaNetX MNXR100287

4. Phosphoribosylglycinamide synthase, EC 6.3.4.13
   ATP + Glycine + 5-Phospho-beta-D-ribosylamine ⇌ ADP + N1-(5-Phospho-D-ribosyl)glycinamide + H+ + Phosphate  (cytosol)
   KEGG R04144; MetaNetX MNXR103139

5. GAR transformylase-T, EC 2.1.2.-
   ATP + Formate + N1-(5-Phospho-D-ribosyl)glycinamide → ADP + N2-Formyl-N1-(5-phospho-D-ribosyl)glycinamide + H+ + Phosphate  (cytosol)
   Rhea 24829, 24830; KEGG R06974; MetaNetX MNXR100042

6. Phosphoribosylformylglycinamidine synthase, EC 6.3.5.3
   ATP + N2-Formyl-N1-(5-phospho-D-ribosyl)glycinamide + L-Glutamine + H2O → ADP + 2-(Formamido)-N1-(5-phospho-D-ribosyl)acetamidine + L-Glutamate + 2 H+ + Phosphate  (cytosol)
   Genes: bin1_fa_47
   Rhea 17129, 17130; MetaNetX MNXR138721

Subsystem: Purine and Pyrimidine Biosynthesis